Transport, Inner Membrane in Maridesulfovibrio salexigens DSM 2638
Subsystem of KBase model GCF_000023445.1, a genome-scale metabolic model of Maridesulfovibrio salexigens DSM 2638. It holds 30 reactions and 58 genes.
The model file names no subsystems; reactions are grouped by the subsystem or pathway that their identifiers have in BiGG, VMH, KEGG or MetaCyc, so a group may be only a fragment of its pathway.

- H2O [cytosol] + ATP [cytosol] + Cbl [extracellular space] → ADP [cytosol] + Phosphate [cytosol] + H+ [cytosol] + Cbl [cytosol]. Cob(1)alamin transport via ABC system (EC 3.6.3.33), encoded by DESAL_RS11605 and DESAL_RS11615 and DESAL_RS10310.
- Phosphoenolpyruvate [cytosol] + GLUM [extracellular space] ⇌ Pyruvate [cytosol] + D-Glucosamine phosphate [cytosol]. D-glucosamine transport via PEP:Pyr PTS, encoded by DESAL_RS12815.
- Phosphoenolpyruvate [cytosol] + D-Fructose [extracellular space] ⇌ Pyruvate [cytosol] + D-fructose-1-phosphate [cytosol]. D-fructose transport via PEP:Pyr PTS, encoded by DESAL_RS12815.
- Phosphoenolpyruvate [cytosol] + D-Mannitol [extracellular space] ⇌ Pyruvate [cytosol] + D-mannitol-1-phosphate [cytosol]. mannitol transport via PEP:Pyr PTS, encoded by DESAL_RS12815.
- Phosphoenolpyruvate [cytosol] + Maltose [extracellular space] ⇌ Pyruvate [cytosol] + maltose-6-phosphate [cytosol]. maltose transport via PEP:Pyr PTS, encoded by DESAL_RS12815.
- Phosphoenolpyruvate [cytosol] + Sucrose [extracellular space] ⇌ Pyruvate [cytosol] + 6-Phosphosucrose [cytosol]. sucrose transport via PEP:Pyr PTS, encoded by DESAL_RS12815.
- Phosphoenolpyruvate [cytosol] + Dulcose [extracellular space] ⇌ Pyruvate [cytosol] + Galactitol 1-phosphate [cytosol]. Galactitol transport via PEP:Pyr PTS, encoded by DESAL_RS12815.
- Phosphoenolpyruvate [cytosol] + N-Acetyl-D-glucosamine [extracellular space] ⇌ Pyruvate [cytosol] + N-Acetyl-D-glucosamine 6-phosphate [cytosol]. N-Acetyl-D-glucosamine transport via PEP:Pyr PTS, encoded by DESAL_RS12815.
- Phosphoenolpyruvate [cytosol] + Ursin [extracellular space] ⇌ Pyruvate [cytosol] + Arbutin-6P [cytosol]. arbutin transport via PEP:Pyr PTS, encoded by DESAL_RS12815.
- Phosphoenolpyruvate [cytosol] + Sorbitol [extracellular space] ⇌ Pyruvate [cytosol] + Sorbitol 6-phosphate [cytosol]. D-sorbitol transport via PEP:Pyr PTS, encoded by DESAL_RS12815.
- Phosphoenolpyruvate [cytosol] + D-Mannose [extracellular space] ⇌ Pyruvate [cytosol] + D-mannose-6-phosphate [cytosol]. D-mannose transport via PEP:Pyr PTS, encoded by DESAL_RS11330 and DESAL_RS12815.
- D-Glucose [extracellular space] + Phosphoenolpyruvate [cytosol] ⇌ Pyruvate [cytosol] + D-glucose-6-phosphate [cytosol]. D-glucose transport via PEP:Pyr PTS, encoded by DESAL_RS12815.
- Phosphoenolpyruvate [cytosol] + TRHL [extracellular space] ⇌ Pyruvate [cytosol] + Trehalose 6-phosphate [cytosol]. trehalose transport via PEP:Pyr PTS, encoded by DESAL_RS12815.
- H2O [cytosol] + ATP [cytosol] + Glycerol-3-phosphate [extracellular space] → ADP [cytosol] + Phosphate [cytosol] + H+ [cytosol] + Glycerol-3-phosphate [cytosol]. ATP phosphohydrolase (glycerol-3-phosphate-importing) (EC 3.6.3.20, 7.6.2.j), encoded by DESAL_RS02540.
- L-Glutamate [extracellular space] + Na+ [extracellular space] ⇌ L-Glutamate [cytosol] + Na+ [cytosol]. Na+/glutamate symport, encoded by DESAL_RS14755 and DESAL_RS07005.
- L-Glutamate [extracellular space] + GABA [cytosol] ⇌ L-Glutamate [cytosol] + GABA [extracellular space]. 4-aminobutyrate/glutamate antiport, encoded by DESAL_RS18090.
- H2O [cytosol] + ATP [cytosol] + L-Leucine [extracellular space] → ADP [cytosol] + Phosphate [cytosol] + H+ [cytosol] + L-Leucine [cytosol]. nonpolar-amino-acid-transporting ATPase (EC 3.6.3.22), encoded by (DESAL_RS14930 and DESAL_RS07775 and DESAL_RS01225) or (DESAL_RS14910 and DESAL_RS07755 and DESAL_RS01210 and DESAL_RS15995 and DESAL_RS13310 and DESAL_RS16250 and DESAL_RS07845) or (DESAL_RS07765 and DESAL_RS01220 and DESAL_RS14920) or (DESAL_RS07770 and DESAL_RS01205 and DESAL_RS14925) or (DESAL_RS14915 and DESAL_RS01215 and DESAL_RS07760) or DESAL_RS03095.
- H2O [cytosol] + ATP [cytosol] + Taurine [extracellular space] → ADP [cytosol] + Phosphate [cytosol] + H+ [cytosol] + Taurine [cytosol]. ATP phosphohydrolase (taurine-importing) (EC 3.6.3.36, 3.A.1.17.-), encoded by DESAL_RS13490.
- H2O [cytosol] + ATP [cytosol] + Spermidine [extracellular space] → ADP [cytosol] + Phosphate [cytosol] + H+ [cytosol] + Spermidine [cytosol]. spermidine transport via ABC system (EC 3.6.3.31), encoded by DESAL_RS16850 and DESAL_RS16855 and DESAL_RS12165 and DESAL_RS16845 and DESAL_RS06670 and DESAL_RS06665 and DESAL_RS06675 and DESAL_RS06680 and DESAL_RS16860.
- PAN [extracellular space] + Na+ [extracellular space] ⇌ PAN [cytosol] + Na+ [cytosol]. Pantothenate sodium symporter, encoded by DESAL_RS13360.
- H2O [cytosol] + ATP [cytosol] + Putrescine [extracellular space] → ADP [cytosol] + Phosphate [cytosol] + H+ [cytosol] + Putrescine [cytosol]. putrescine transport via ABC system (EC 3.6.3.31), encoded by DESAL_RS16855 and DESAL_RS16850 and DESAL_RS12165 and DESAL_RS16845 and DESAL_RS06670 and DESAL_RS06665 and DESAL_RS06675 and DESAL_RS06680 and DESAL_RS16860.
- H2O [cytosol] + ATP [cytosol] + L-Aspartate [extracellular space] → ADP [cytosol] + Phosphate [cytosol] + L-Aspartate [cytosol] + H+ [cytosol]. ATP phosphohydrolase (polar-amino-acid-importing) (EC 3.6.3.21), encoded by DESAL_RS07635 and DESAL_RS14775 and DESAL_RS14770 and DESAL_RS14780.
- H2O [cytosol] + ATP [cytosol] + L-Glutamate [extracellular space] → ADP [cytosol] + Phosphate [cytosol] + L-Glutamate [cytosol] + H+ [cytosol]. ATP phosphohydrolase (polar-amino-acid-importing) (EC 3.6.3.21), encoded by DESAL_RS07635 and DESAL_RS14770 and DESAL_RS14780 and DESAL_RS14775.
- H2O [cytosol] + ATP [cytosol] + BET [extracellular space] → ADP [cytosol] + Phosphate [cytosol] + H+ [cytosol] + BET [cytosol]. Glycine betaine transport via ABC system (EC 3.A.1.12.-), encoded by (DESAL_RS03380 and DESAL_RS04085 and DESAL_RS03390 and DESAL_RS03385) or (DESAL_RS03390 and DESAL_RS04085).
- H2O [cytosol] + ATP [cytosol] + D-Ribose [extracellular space] → ADP [cytosol] + Phosphate [cytosol] + H+ [cytosol] + D-Ribose [cytosol]. monosaccharide-transporting ATPase (EC 3.6.3.17), encoded by DESAL_RS12865 and DESAL_RS12850 and DESAL_RS12860 and DESAL_RS12855 and DESAL_RS12325 and DESAL_RS09265.
- H2O [cytosol] + ATP [cytosol] + crotonobetaine [extracellular space] → ADP [cytosol] + Phosphate [cytosol] + H+ [cytosol] + crotonobetaine [cytosol]. Crotono-betaine ABC transport, encoded by DESAL_RS03390 and DESAL_RS04085 and DESAL_RS03385 and DESAL_RS03380.
- H2O [cytosol] + ATP [cytosol] + L-Isoleucine [extracellular space] → ADP [cytosol] + Phosphate [cytosol] + H+ [cytosol] + L-Isoleucine [cytosol]. nonpolar-amino-acid-transporting ATPase (EC 3.6.3.22), encoded by (DESAL_RS14930 and DESAL_RS07775 and DESAL_RS01225) or (DESAL_RS14910 and DESAL_RS07755 and DESAL_RS01210 and DESAL_RS15995 and DESAL_RS13310 and DESAL_RS16250 and DESAL_RS07845) or (DESAL_RS07765 and DESAL_RS01220 and DESAL_RS14920) or (DESAL_RS07770 and DESAL_RS01205 and DESAL_RS14925) or (DESAL_RS14915 and DESAL_RS01215 and DESAL_RS07760).
- H2O [cytosol] + ATP [cytosol] + L-Glutamine [extracellular space] → ADP [cytosol] + Phosphate [cytosol] + L-Glutamine [cytosol] + H+ [cytosol]. ATP phosphohydrolase (polar-amino-acid-importing) (EC 3.6.3.21, 7.4.2.1), encoded by DESAL_RS11530 and DESAL_RS08625 and DESAL_RS16895 and DESAL_RS07640.
- H2O [cytosol] + ATP [cytosol] + L-Valine [extracellular space] → ADP [cytosol] + Phosphate [cytosol] + H+ [cytosol] + L-Valine [cytosol]. nonpolar-amino-acid-transporting ATPase (EC 3.6.3.22), encoded by (DESAL_RS14930 and DESAL_RS07775 and DESAL_RS01225) or (DESAL_RS14910 and DESAL_RS07755 and DESAL_RS01210 and DESAL_RS15995 and DESAL_RS13310 and DESAL_RS16250 and DESAL_RS07845) or (DESAL_RS07765 and DESAL_RS01220 and DESAL_RS14920) or (DESAL_RS07770 and DESAL_RS01205 and DESAL_RS14925) or (DESAL_RS14915 and DESAL_RS01215 and DESAL_RS07760).
- Mn2+ [extracellular space] + H+ [extracellular space] → Mn2+ [cytosol] + H+ [cytosol]. manganese transport in via proton symport (EC 2.A.55.-.-), no gene assigned.